Path2Models BMID000000141540: Thiamine metabolism
Organism: Moranella endobia (strain PCIT)
5 reactions and 4 genes.
The model assigns no subsystems; reactions are grouped by the KEGG pathway of their KEGG reaction, so a group may be only a fragment of its pathway. Arrows are two-way because the pipeline did not curate directions.

1. L-cysteine:[ThiI] sulfurtransferase (MNXR48815_i), EC 2.8.1.7
   L-cysteine zwitterion + [Enzyme]-cysteine <-> L-alanine zwitterion + [Enzyme]-S-sulfanylcysteine  (intracellular)
   Genes: MEPCIT_256 or MEPCIT_378

2. 2-methyl-4-amino-5-hydroxymethylpyrimidine-diphosphate:4-methyl-5-(2-phosphoethyl)-thiazole 2-methyl-4-aminopyridine-5-methenyltransferase (MNXR55960_i), EC 2.5.1.3
   H(+) + 2-Methyl-4-amino-5-hydroxymethylpyrimidine diphosphate + 4-methyl-5-(2-phosphonatooxyethyl)thiazole(2-) <-> diphosphate(3-) + thiamine(1+) monophosphate(2-)  (intracellular)
   Genes: MEPCIT_429 or MetaCyc_GHNJ_445_MONOMER

3. ATP:thiamin-phosphate phosphotransferase (MNXR55959_i), EC 2.7.4.16
   ATP + thiamine(1+) monophosphate(2-) <-> ADP + Thiamine diphosphate  (intracellular)

4. ATP:4-methyl-5-(2-hydroxyethyl)-thiazole 2-phosphotransferase (MNXR2946_i), EC 2.7.1.50
   H(+) + ADP + 4-methyl-5-(2-phosphonatooxyethyl)thiazole(2-) <-> ATP + 5-(2-hydroxyethyl)-4-methylthiazole  (intracellular)

5. 1-Deoxy-D-xylulose-5-phosphate pyruvate-lyase (carboxylating) (MNXR1819_i), EC 2.2.1.7
   H(+) + pyruvate + D-glyceraldehyde 3-phosphate <-> CO(2) + 1-deoxy-D-xylulose 5-phosphate(2-)  (intracellular)

Genes: MEPCIT_256, MEPCIT_378, MEPCIT_429, MetaCyc_GHNJ_445_MONOMER